283734.2283 (emmamglass/PATHGENN): Porphyrin and chlorophyll metabolism
Organism: Staphylococcus pseudintermedius
22 reactions and 29 genes.
The model file names no subsystems; reactions are grouped by the subsystem or pathway that their identifiers have in BiGG, VMH, KEGG or MetaCyc, so a group may be only a fragment of its pathway.
Gene identifiers with a prefix, such as bsol:FSW04_14200, appear to be sequence matches in KEGG and can belong to other species.

reaction | equation | compartment | EC | gene rule | PMID
Ferroxidase, Iron Ii:Oxygen Oxidoreductase | 4 Fe2+ + O2 + 4 H+ <-> 4 fe3 + 2 H2O | cytosol | 1.16.3.1 | bsol:FSW04_14200 | -
S-Adenosyl-L-Methionine:Cobalt-Precorrin-5B (C1)-Methyltransferase | S-Adenosyl-L-methionine + Cobalt-precorrin 5B <-> S-Adenosyl-homocysteine + Cobalt-precorrin 6 + H+ | cytosol | 2.1.1.195 | pth:PTH_0951 or fpa:FPR_29210 or fpr:FP2_02770 or fpra:CG447_11805 | -
S-Adenosyl-L-methionine:precorrin-3B C17-methyltransferase | Precorrin 3B + S-Adenosyl-L-methionine <-> Precorrin 4 + S-Adenosyl-homocysteine + 2 H+ | cytosol | 2.1.1.131 | fva:FV113G1_14560 | -
precorrin-3B C17-methyltransferase | Cobalt-precorrin 3 + S-Adenosyl-L-methionine <-> Cobalt-precorrin 4 + S-Adenosyl-homocysteine + H+ | cytosol | 2.1.1.131 | fva:FV113G1_14560 | -
Uroporphyrinogen Methyltransferase | 2 S-Adenosyl-L-methionine + UroporphyrinogenIII <-> 2 S-Adenosyl-homocysteine + H+ + Precorrin 2 | cytosol | 2.1.1.107 | ssd:SPSINT_2071 | -
S-Adenosyl-L-methionine:uroporphyrin-III C-methyltransferase | Precorrin 2 + NAD <-> NADH + 2 H+ + Sirohydrochlorin | cytosol | 1.3.1.76 | ssd:SPSINT_2074 | -
Anaerobic Cobalt Chelatase | Co2+ + Sirohydrochlorin <-> Cobalt-precorrin 2 + 2 H+ | cytosol | 4.99.1.3 | ssd:SPSINT_2075 or kal:KALB_1452 | -
Sirohydrochlorin Ferrochelatase | Sirohydrochlorin + Fe2+ <-> Siroheme + 2 H+ | cytosol | 4.99.1.4 | ssd:SPSINT_2074 | -
adenosylcobyric acid synthase (glutamine-hydrolysing) | Adenosyl cobyrinate diamide + 4 H2O + 4 ATP + 4 L-Glutamine <-> Adenosylcobyric acid + 4 ADP + 4 Phosphate + 4 L-Glutamate + 4 H+ | cytosol | 6.3.5.10 | lgo:JCM16774_2145 | -
(S)-4-Amino-5-oxopentanoate 4,5-aminomutase | L-Glutamate1-semialdehyde <-> 5-Aminolevulinate | cytosol | 5.4.3.8 | sdt:SPSE_0893 or ssd:SPSINT_1423 | -
5-Aminolevulinate hydro-lyase(adding 5-aminolevulinate and | 2 5-Aminolevulinate -> 2 H2O + H+ + Porphobilinogen | cytosol | 4.2.1.24 | ssd:SPSINT_1424 | -
(4-[2-carboxyethyl]-3-[carboxymethyl]pyrrol-2-yl)methyltransferase (hydrolysing) | 4 Porphobilinogen + H2O -> Hydroxymethylbilane + 4 NH3 | cytosol | 2.5.1.61, 4.3.1.8 | sdt:SPSE_1132 | -
Hydroxymethylbilane hydro-lyase(cyclizing) | Hydroxymethylbilane <-> H2O + UroporphyrinogenIII | cytosol | 4.2.1.75 | ssd:SPSINT_1425 | -
Uroporphyrinogen Iii Decarboxylase | UroporphyrinogenIII + 4 H+ -> CoproporphyrinogenIII + 4 CO2 | cytosol | 4.1.1.37 | ssd:SPSINT_1576 | -
Coproporphyrinogen-Iii:S-Adenosyl-L-Methionine Oxidoreductase(Decarboxylating) | 2 S-Adenosyl-L-methionine + CoproporphyrinogenIII <-> 2 CO2 + 2 L-Methionine + ProtoporphyrinogenIX + 2 5'-Deoxyadenosine | cytosol | 1.3.98.3, 1.3.99.22 | blh:BaLi_c28240 | -
Protoporphyrinogen Oxidase (Ppox) | 2 ProtoporphyrinogenIX + 3 O2 <-> 6 H2O + 2 Protoporphyrin | cytosol | 1.3.3.4 | sdt:SPSE_0974 | -
FCLT | Protoporphyrin + Fe2+ <-> Heme + 2 H+ | cytosol | 4.99.1.1 | soo:FBF35_02515 or ssd:SPSINT_1575 | -
Heme O Biosynthesis | H2O + Heme + Farnesyldiphosphate <-> hemeO + PPi + H+ | cytosol | 2.5.1.- | ssd:SPSINT_0825 | -
CobT | Dimethylbenzimidazole + Nicotinate ribonucleotide <-> Niacin + alpha-Ribazole 5'-phosphate + H+ | cytosol | 2.4.2.21 | bpsa:BBU_1201 or bpl:BURPS1106A_1037 | -
alpha-ribazole 5-phosphate phosphatase | H2O + alpha-Ribazole 5'-phosphate -> alpha-Ribazole + Phosphate | cytosol | 3.1.3.73 | thep:DYI95_010310 | -
Hydrogenobyrinic-Acid-A,C-Diamide:Cobalt Cobalt-Ligase (Adp-Forming) | Hydrogenobyrinate diamide + H2O + ATP + Co2+ <-> Cob(II)yrinate diamide + ADP + Phosphate + 5 H+ | cytosol | 6.6.1.2 | meta:Y590_25770 or metm:MSMTP_2965 or sfa:Sfla_3028 or mmx:MmarC6_0756 | -
RXN-10642 | UroporphyrinogenI + 4 H+ -> CoproporphyrinogenI + 4 CO2 | cytosol | 4.1.1.37 | ssd:SPSINT_1576 | -